pcYeast (hongzhonglu/Unified_Yeast_GEMs_Database): Reactions with no subsystem (part 103 of 154)
Organism: Saccharomyces cerevisiae S288C
16594 reactions and 677 genes.

12508. biosynthesis of YOR171C Peptide (YOR171C_translation)
   2628 H2O + 1378 ATP + 1250 GTP + 8 Ala-tRNA(GCA) + 7 Ala-tRNA(GCC) + 2 Ala-tRNA(GCG) + 11 Ala-tRNA(GCU) + 15 Arg-tRNA(AGA) + Arg-tRNA(CGU) + 18 Asn-tRNA(AAC) + 25 Asn-tRNA(AAU) + 8 Asp-tRNA(GAC) + 34 Asp-tRNA(GAU) + 8 Gln-tRNA(CAA) + 7 Gln-tRNA(CAG) + 27 Glu-tRNA(GAA) + 11 Glu-tRNA(GAG) + 5 Gly-tRNA(GGC) + 3 Gly-tRNA(GGG) + 19 Gly-tRNA(GGU) + 5 His-tRNA(CAC) + 7 His-tRNA(CAU) + 11 Ile-tRNA(AUA) + 11 Ile-tRNA(AUC) + 22 Ile-tRNA(AUU) + 6 Leu-tRNA(CUA) + 2 Leu-tRNA(CUC) + 7 Leu-tRNA(CUG) + 5 Leu-tRNA(CUU) + 24 Leu-tRNA(UUA) + 17 Leu-tRNA(UUG) + 39 Lys-tRNA(AAA) + 13 Lys-tRNA(AAG) + Met1-tRNA(AUG1) + 12 Met2-tRNA(AUG) + 10 Phe-tRNA(UUC) + 14 Phe-tRNA(UUU) + 14 Pro-tRNA(CCA) + 10 Pro-tRNA(CCC) + 8 Pro-tRNA(CCU) + 8 Ser-tRNA(AGC) + 12 Ser-tRNA(UCA) + 9 Ser-tRNA(UCC) + 8 Ser-tRNA(UCG) + 17 Ser-tRNA(UCU) + 11 Thr-tRNA(ACA) + 8 Thr-tRNA(ACC) + 9 Thr-tRNA(ACU) + 5 Trp-tRNA(UGG) + 6 Tyr-tRNA(UAC) + 11 Tyr-tRNA(UAU) + 8 Val-tRNA(GUA) + 5 Val-tRNA(GUC) + 12 Val-tRNA(GUG) + 8 Val-tRNA(GUU) + 5 Arg-tRNA(AGG) + 6 Cys-tRNA(UGC) + 6 Cys-tRNA(UGU) + 6 Gly-tRNA(GGA) + 5 Pro-tRNA(CCG) + 6 Ser-tRNA(AGU) + 6 Thr-tRNA(ACG) => 2628 H+ + 2628 phosphate + 1378 ADP + 1250 GDP + 39 tRNA(AAA) + 18 tRNA(AAC) + 13 tRNA(AAG) + 25 tRNA(AAU) + 11 tRNA(ACA) + 8 tRNA(ACC) + 9 tRNA(ACU) + 15 tRNA(AGA) + 8 tRNA(AGC) + 11 tRNA(AUA) + 11 tRNA(AUC) + 12 tRNA(AUG) + tRNA(AUG1) + 22 tRNA(AUU) + 8 tRNA(CAA) + 5 tRNA(CAC) + 7 tRNA(CAG) + 7 tRNA(CAU) + 14 tRNA(CCA) + 10 tRNA(CCC) + 8 tRNA(CCU) + tRNA(CGU) + 6 tRNA(CUA) + 2 tRNA(CUC) + 7 tRNA(CUG) + 5 tRNA(CUU) + 27 tRNA(GAA) + 8 tRNA(GAC) + 11 tRNA(GAG) + 34 tRNA(GAU) + 8 tRNA(GCA) + 7 tRNA(GCC) + 2 tRNA(GCG) + 11 tRNA(GCU) + 5 tRNA(GGC) + 3 tRNA(GGG) + 19 tRNA(GGU) + 8 tRNA(GUA) + 5 tRNA(GUC) + 12 tRNA(GUG) + 8 tRNA(GUU) + 6 tRNA(UAC) + 11 tRNA(UAU) + 12 tRNA(UCA) + 9 tRNA(UCC) + 8 tRNA(UCG) + 17 tRNA(UCU) + 5 tRNA(UGG) + 24 tRNA(UUA) + 10 tRNA(UUC) + 17 tRNA(UUG) + 14 tRNA(UUU) + 6 tRNA(ACG) + 5 tRNA(AGG) + 6 tRNA(AGU) + 5 tRNA(CCG) + 6 tRNA(GGA) + 6 tRNA(UGC) + 6 tRNA(UGU) + YOR171C_peptide  (cytoplasm)
   Genes: Ribosome

12509. biosynthesis of YOR175C Peptide (YOR175C_translation)
   2612 H2O + 1372 ATP + 1240 GTP + 13 Ala-tRNA(GCA) + 4 Ala-tRNA(GCC) + 2 Ala-tRNA(GCG) + 12 Ala-tRNA(GCU) + 20 Arg-tRNA(AGA) + 8 Arg-tRNA(CGU) + 7 Asn-tRNA(AAC) + 16 Asn-tRNA(AAU) + 7 Asp-tRNA(GAC) + 16 Asp-tRNA(GAU) + 11 Gln-tRNA(CAA) + 4 Gln-tRNA(CAG) + 29 Glu-tRNA(GAA) + 6 Glu-tRNA(GAG) + 5 Gly-tRNA(GGC) + 3 Gly-tRNA(GGG) + 23 Gly-tRNA(GGU) + 5 His-tRNA(CAC) + 9 His-tRNA(CAU) + 9 Ile-tRNA(AUA) + 9 Ile-tRNA(AUC) + 24 Ile-tRNA(AUU) + 8 Leu-tRNA(CUA) + 6 Leu-tRNA(CUG) + 7 Leu-tRNA(CUU) + 15 Leu-tRNA(UUA) + 22 Leu-tRNA(UUG) + 28 Lys-tRNA(AAA) + 26 Lys-tRNA(AAG) + Met1-tRNA(AUG1) + 18 Met2-tRNA(AUG) + 26 Phe-tRNA(UUC) + 24 Phe-tRNA(UUU) + 14 Pro-tRNA(CCA) + 3 Pro-tRNA(CCC) + 10 Pro-tRNA(CCU) + 5 Ser-tRNA(AGC) + 10 Ser-tRNA(UCA) + 3 Ser-tRNA(UCC) + 4 Ser-tRNA(UCG) + 13 Ser-tRNA(UCU) + 9 Thr-tRNA(ACA) + 6 Thr-tRNA(ACC) + 15 Thr-tRNA(ACU) + 14 Trp-tRNA(UGG) + 17 Tyr-tRNA(UAC) + 14 Tyr-tRNA(UAU) + 4 Val-tRNA(GUA) + 4 Val-tRNA(GUC) + 4 Val-tRNA(GUG) + 13 Val-tRNA(GUU) + Arg-tRNA(AGG) + 2 Arg-tRNA(CGC) + 4 Cys-tRNA(UGC) + 5 Cys-tRNA(UGU) + 7 Gly-tRNA(GGA) + 9 Ser-tRNA(AGU) + 4 Thr-tRNA(ACG) + 2 Arg-tRNA(CGA) => 2612 H+ + 2612 phosphate + 1372 ADP + 1240 GDP + 28 tRNA(AAA) + 7 tRNA(AAC) + 26 tRNA(AAG) + 16 tRNA(AAU) + 9 tRNA(ACA) + 6 tRNA(ACC) + 15 tRNA(ACU) + 20 tRNA(AGA) + 5 tRNA(AGC) + 9 tRNA(AUA) + 9 tRNA(AUC) + 18 tRNA(AUG) + tRNA(AUG1) + 24 tRNA(AUU) + 11 tRNA(CAA) + 5 tRNA(CAC) + 4 tRNA(CAG) + 9 tRNA(CAU) + 14 tRNA(CCA) + 3 tRNA(CCC) + 10 tRNA(CCU) + 8 tRNA(CGU) + 8 tRNA(CUA) + 6 tRNA(CUG) + 7 tRNA(CUU) + 29 tRNA(GAA) + 7 tRNA(GAC) + 6 tRNA(GAG) + 16 tRNA(GAU) + 13 tRNA(GCA) + 4 tRNA(GCC) + 2 tRNA(GCG) + 12 tRNA(GCU) + 5 tRNA(GGC) + 3 tRNA(GGG) + 23 tRNA(GGU) + 4 tRNA(GUA) + 4 tRNA(GUC) + 4 tRNA(GUG) + 13 tRNA(GUU) + 17 tRNA(UAC) + 14 tRNA(UAU) + 10 tRNA(UCA) + 3 tRNA(UCC) + 4 tRNA(UCG) + 13 tRNA(UCU) + 14 tRNA(UGG) + 15 tRNA(UUA) + 26 tRNA(UUC) + 22 tRNA(UUG) + 24 tRNA(UUU) + 4 tRNA(ACG) + tRNA(AGG) + 9 tRNA(AGU) + 2 tRNA(CGC) + 7 tRNA(GGA) + 4 tRNA(UGC) + 5 tRNA(UGU) + 2 tRNA(CGA) + YOR175C_peptide  (cytoplasm)
   Genes: Ribosome

12510. biosynthesis of YOR176W Peptide (YOR176W_translation)
   1733 H2O + 945 ATP + 788 GTP + 8 Ala-tRNA(GCA) + 6 Ala-tRNA(GCC) + 5 Ala-tRNA(GCG) + 6 Ala-tRNA(GCU) + 9 Arg-tRNA(AGA) + 4 Arg-tRNA(CGU) + 8 Asn-tRNA(AAC) + 8 Asn-tRNA(AAU) + 5 Asp-tRNA(GAC) + 13 Asp-tRNA(GAU) + 15 Gln-tRNA(CAA) + 6 Gln-tRNA(CAG) + 16 Glu-tRNA(GAA) + 7 Glu-tRNA(GAG) + 10 Gly-tRNA(GGC) + 3 Gly-tRNA(GGG) + 5 Gly-tRNA(GGU) + 2 His-tRNA(CAC) + 5 His-tRNA(CAU) + 2 Ile-tRNA(AUA) + 8 Ile-tRNA(AUC) + 15 Ile-tRNA(AUU) + 9 Leu-tRNA(CUA) + 2 Leu-tRNA(CUC) + Leu-tRNA(CUG) + 4 Leu-tRNA(CUU) + 8 Leu-tRNA(UUA) + 9 Leu-tRNA(UUG) + 15 Lys-tRNA(AAA) + 18 Lys-tRNA(AAG) + Met1-tRNA(AUG1) + 8 Met2-tRNA(AUG) + 4 Phe-tRNA(UUC) + 16 Phe-tRNA(UUU) + 5 Pro-tRNA(CCA) + 6 Pro-tRNA(CCC) + 9 Pro-tRNA(CCU) + Ser-tRNA(AGC) + 5 Ser-tRNA(UCA) + 10 Ser-tRNA(UCC) + 3 Ser-tRNA(UCG) + 11 Ser-tRNA(UCU) + 10 Thr-tRNA(ACA) + 9 Thr-tRNA(ACC) + 4 Thr-tRNA(ACU) + 6 Trp-tRNA(UGG) + 4 Tyr-tRNA(UAC) + 12 Tyr-tRNA(UAU) + 3 Val-tRNA(GUA) + 4 Val-tRNA(GUC) + 3 Val-tRNA(GUG) + 12 Val-tRNA(GUU) + 2 Arg-tRNA(AGG) + Arg-tRNA(CGG) + Cys-tRNA(UGC) + 2 Cys-tRNA(UGU) + 3 Gly-tRNA(GGA) + 2 Pro-tRNA(CCG) + 2 Ser-tRNA(AGU) + 2 Thr-tRNA(ACG) => 1733 H+ + 1733 phosphate + 945 ADP + 788 GDP + 15 tRNA(AAA) + 8 tRNA(AAC) + 18 tRNA(AAG) + 8 tRNA(AAU) + 10 tRNA(ACA) + 9 tRNA(ACC) + 4 tRNA(ACU) + 9 tRNA(AGA) + tRNA(AGC) + 2 tRNA(AUA) + 8 tRNA(AUC) + 8 tRNA(AUG) + tRNA(AUG1) + 15 tRNA(AUU) + 15 tRNA(CAA) + 2 tRNA(CAC) + 6 tRNA(CAG) + 5 tRNA(CAU) + 5 tRNA(CCA) + 6 tRNA(CCC) + 9 tRNA(CCU) + 4 tRNA(CGU) + 9 tRNA(CUA) + 2 tRNA(CUC) + tRNA(CUG) + 4 tRNA(CUU) + 16 tRNA(GAA) + 5 tRNA(GAC) + 7 tRNA(GAG) + 13 tRNA(GAU) + 8 tRNA(GCA) + 6 tRNA(GCC) + 5 tRNA(GCG) + 6 tRNA(GCU) + 10 tRNA(GGC) + 3 tRNA(GGG) + 5 tRNA(GGU) + 3 tRNA(GUA) + 4 tRNA(GUC) + 3 tRNA(GUG) + 12 tRNA(GUU) + 4 tRNA(UAC) + 12 tRNA(UAU) + 5 tRNA(UCA) + 10 tRNA(UCC) + 3 tRNA(UCG) + 11 tRNA(UCU) + 6 tRNA(UGG) + 8 tRNA(UUA) + 4 tRNA(UUC) + 9 tRNA(UUG) + 16 tRNA(UUU) + 2 tRNA(ACG) + 2 tRNA(AGG) + 2 tRNA(AGU) + 2 tRNA(CCG) + tRNA(CGG) + 3 tRNA(GGA) + tRNA(UGC) + 2 tRNA(UGU) + YOR176W_peptide  (cytoplasm)
   Genes: Ribosome

12511. biosynthesis of YOR180C Peptide (YOR180C_translation)
   1152 H2O + 608 ATP + 544 GTP + 11 Ala-tRNA(GCA) + Ala-tRNA(GCC) + Ala-tRNA(GCG) + 2 Ala-tRNA(GCU) + Arg-tRNA(AGA) + Arg-tRNA(CGU) + 10 Asn-tRNA(AAC) + 8 Asn-tRNA(AAU) + 3 Asp-tRNA(GAC) + 6 Asp-tRNA(GAU) + 6 Gln-tRNA(CAA) + 4 Gln-tRNA(CAG) + 9 Glu-tRNA(GAA) + 5 Glu-tRNA(GAG) + 2 Gly-tRNA(GGC) + Gly-tRNA(GGG) + 5 Gly-tRNA(GGU) + 2 His-tRNA(CAC) + 5 His-tRNA(CAU) + 6 Ile-tRNA(AUA) + 4 Ile-tRNA(AUC) + 8 Ile-tRNA(AUU) + 6 Leu-tRNA(CUA) + Leu-tRNA(CUC) + 4 Leu-tRNA(CUG) + 8 Leu-tRNA(CUU) + 7 Leu-tRNA(UUA) + 7 Leu-tRNA(UUG) + 14 Lys-tRNA(AAA) + 9 Lys-tRNA(AAG) + Met1-tRNA(AUG1) + 4 Met2-tRNA(AUG) + 7 Phe-tRNA(UUC) + 12 Phe-tRNA(UUU) + 3 Pro-tRNA(CCA) + 2 Pro-tRNA(CCC) + 2 Pro-tRNA(CCU) + 8 Ser-tRNA(AGC) + 4 Ser-tRNA(UCA) + Ser-tRNA(UCC) + 3 Ser-tRNA(UCG) + 6 Ser-tRNA(UCU) + 5 Thr-tRNA(ACA) + 2 Thr-tRNA(ACC) + 7 Thr-tRNA(ACU) + Trp-tRNA(UGG) + 3 Tyr-tRNA(UAC) + 3 Tyr-tRNA(UAU) + 4 Val-tRNA(GUA) + 2 Val-tRNA(GUC) + 5 Val-tRNA(GUG) + 10 Val-tRNA(GUU) + Arg-tRNA(AGG) + Arg-tRNA(CGC) + 2 Cys-tRNA(UGC) + 2 Cys-tRNA(UGU) + 8 Gly-tRNA(GGA) + 2 Pro-tRNA(CCG) + 3 Ser-tRNA(AGU) => 1152 H+ + 1152 phosphate + 608 ADP + 544 GDP + 14 tRNA(AAA) + 10 tRNA(AAC) + 9 tRNA(AAG) + 8 tRNA(AAU) + 5 tRNA(ACA) + 2 tRNA(ACC) + 7 tRNA(ACU) + tRNA(AGA) + 8 tRNA(AGC) + 6 tRNA(AUA) + 4 tRNA(AUC) + 4 tRNA(AUG) + tRNA(AUG1) + 8 tRNA(AUU) + 6 tRNA(CAA) + 2 tRNA(CAC) + 4 tRNA(CAG) + 5 tRNA(CAU) + 3 tRNA(CCA) + 2 tRNA(CCC) + 2 tRNA(CCU) + tRNA(CGU) + 6 tRNA(CUA) + tRNA(CUC) + 4 tRNA(CUG) + 8 tRNA(CUU) + 9 tRNA(GAA) + 3 tRNA(GAC) + 5 tRNA(GAG) + 6 tRNA(GAU) + 11 tRNA(GCA) + tRNA(GCC) + tRNA(GCG) + 2 tRNA(GCU) + 2 tRNA(GGC) + tRNA(GGG) + 5 tRNA(GGU) + 4 tRNA(GUA) + 2 tRNA(GUC) + 5 tRNA(GUG) + 10 tRNA(GUU) + 3 tRNA(UAC) + 3 tRNA(UAU) + 4 tRNA(UCA) + tRNA(UCC) + 3 tRNA(UCG) + 6 tRNA(UCU) + tRNA(UGG) + 7 tRNA(UUA) + 7 tRNA(UUC) + 7 tRNA(UUG) + 12 tRNA(UUU) + tRNA(AGG) + 3 tRNA(AGU) + 2 tRNA(CCG) + tRNA(CGC) + 8 tRNA(GGA) + 2 tRNA(UGC) + 2 tRNA(UGU) + YOR180C_peptide  (cytoplasm)
   Genes: Ribosome

12512. biosynthesis of YOR184W Peptide (YOR184W_translation)
   1648 H2O + 856 ATP + 792 GTP + 11 Ala-tRNA(GCA) + 6 Ala-tRNA(GCC) + 2 Ala-tRNA(GCG) + 16 Ala-tRNA(GCU) + 4 Arg-tRNA(AGA) + 4 Arg-tRNA(CGU) + 11 Asn-tRNA(AAC) + 11 Asn-tRNA(AAU) + 11 Asp-tRNA(GAC) + 11 Asp-tRNA(GAU) + 10 Gln-tRNA(CAA) + 3 Gln-tRNA(CAG) + 21 Glu-tRNA(GAA) + 6 Glu-tRNA(GAG) + 6 Gly-tRNA(GGC) + 3 Gly-tRNA(GGG) + 18 Gly-tRNA(GGU) + 3 His-tRNA(CAC) + 9 His-tRNA(CAU) + 2 Ile-tRNA(AUA) + 12 Ile-tRNA(AUC) + 15 Ile-tRNA(AUU) + 4 Leu-tRNA(CUA) + Leu-tRNA(CUC) + Leu-tRNA(CUG) + 5 Leu-tRNA(CUU) + 12 Leu-tRNA(UUA) + 12 Leu-tRNA(UUG) + 17 Lys-tRNA(AAA) + 18 Lys-tRNA(AAG) + Met1-tRNA(AUG1) + 4 Met2-tRNA(AUG) + 10 Phe-tRNA(UUC) + 7 Phe-tRNA(UUU) + 10 Pro-tRNA(CCA) + Pro-tRNA(CCC) + 5 Pro-tRNA(CCU) + Ser-tRNA(AGC) + 6 Ser-tRNA(UCA) + 5 Ser-tRNA(UCC) + Ser-tRNA(UCG) + 10 Ser-tRNA(UCU) + 3 Thr-tRNA(ACA) + 6 Thr-tRNA(ACC) + 6 Thr-tRNA(ACU) + 3 Trp-tRNA(UGG) + 6 Tyr-tRNA(UAC) + 7 Tyr-tRNA(UAU) + 4 Val-tRNA(GUA) + 3 Val-tRNA(GUC) + 9 Val-tRNA(GUG) + 13 Val-tRNA(GUU) + 3 Cys-tRNA(UGU) + 3 Gly-tRNA(GGA) + Pro-tRNA(CCG) + Ser-tRNA(AGU) + Thr-tRNA(ACG) => 1648 H+ + 1648 phosphate + 856 ADP + 792 GDP + 17 tRNA(AAA) + 11 tRNA(AAC) + 18 tRNA(AAG) + 11 tRNA(AAU) + 3 tRNA(ACA) + 6 tRNA(ACC) + 6 tRNA(ACU) + 4 tRNA(AGA) + tRNA(AGC) + 2 tRNA(AUA) + 12 tRNA(AUC) + 4 tRNA(AUG) + tRNA(AUG1) + 15 tRNA(AUU) + 10 tRNA(CAA) + 3 tRNA(CAC) + 3 tRNA(CAG) + 9 tRNA(CAU) + 10 tRNA(CCA) + tRNA(CCC) + 5 tRNA(CCU) + 4 tRNA(CGU) + 4 tRNA(CUA) + tRNA(CUC) + tRNA(CUG) + 5 tRNA(CUU) + 21 tRNA(GAA) + 11 tRNA(GAC) + 6 tRNA(GAG) + 11 tRNA(GAU) + 11 tRNA(GCA) + 6 tRNA(GCC) + 2 tRNA(GCG) + 16 tRNA(GCU) + 6 tRNA(GGC) + 3 tRNA(GGG) + 18 tRNA(GGU) + 4 tRNA(GUA) + 3 tRNA(GUC) + 9 tRNA(GUG) + 13 tRNA(GUU) + 6 tRNA(UAC) + 7 tRNA(UAU) + 6 tRNA(UCA) + 5 tRNA(UCC) + tRNA(UCG) + 10 tRNA(UCU) + 3 tRNA(UGG) + 12 tRNA(UUA) + 10 tRNA(UUC) + 12 tRNA(UUG) + 7 tRNA(UUU) + tRNA(ACG) + tRNA(AGU) + tRNA(CCG) + 3 tRNA(GGA) + 3 tRNA(UGU) + YOR184W_peptide  (cytoplasm)
   Genes: Ribosome

12513. YOR184W folding (YOR184W_folding_cytoplasm)
   YOR184W_peptide => YOR184W_folding  (cytoplasm)

12514. YOR184W Misfolding (YOR184W_misfolding_cytoplasm)
   YOR184W_folding => YOR184W_misfolding  (cytoplasm)

12515. YOR184W refolding (YOR184W_refolding_cytoplasm)
   YOR184W_misfolding => YOR184W_folding  (cytoplasm)

12516. YOR184W complex formation from its foldings (YOR184W_complex_formation_cytoplasm)
   2 YOR184W_folding => YOR184W_complex  (cytoplasm)

12517. YOR184W complex degradation_cytoplasm (YOR184W_complex_degradation_cytoplasm)
   YOR184W_complex => 2 YOR184W_subunit  (cytoplasm)

12518. degradation of YOR184W Peptide (YOR184W_subunit_degradation)
   513 H2O + 513 ATP + YOR184W_subunit => 513 H+ + 513 phosphate + 27 L-glutamate + 5 L-methionine + 35 L-alanine + 13 L-glutamine + 513 ADP + 22 L-aspartate + 30 L-glycine + 8 L-arginine + 22 L-asparagine + 24 L-serine + 3 L-cysteine + 12 L-histidine + 29 L-isoleucine + 17 L-proline + 16 L-threonine + 3 L-tryptophan + 13 L-tyrosine + 35 L-leucine + 35 L-lysine + 17 L-phenylalanine + 29 L-valine  (cytoplasm)
   Genes: Proteasome

12519. YOR184W Misfolding degradation (YOR184W_degradation_misfolding_cytoplasm)
   YOR184W_misfolding => YOR184W_subunit  (cytoplasm)

12520. biosynthesis of YOR190W Peptide (YOR190W_translation)
   1848 H2O + 956 ATP + 892 GTP + 3 Ala-tRNA(GCA) + 11 Ala-tRNA(GCC) + 2 Ala-tRNA(GCG) + 9 Ala-tRNA(GCU) + 8 Arg-tRNA(AGA) + 2 Arg-tRNA(CGU) + 13 Asn-tRNA(AAC) + 19 Asn-tRNA(AAU) + 10 Asp-tRNA(GAC) + 18 Asp-tRNA(GAU) + 9 Gln-tRNA(CAA) + 6 Gln-tRNA(CAG) + 23 Glu-tRNA(GAA) + 9 Glu-tRNA(GAG) + 4 Gly-tRNA(GGC) + 7 Gly-tRNA(GGG) + 8 Gly-tRNA(GGU) + 13 His-tRNA(CAU) + 6 Ile-tRNA(AUA) + 10 Ile-tRNA(AUC) + 17 Ile-tRNA(AUU) + 5 Leu-tRNA(CUA) + 2 Leu-tRNA(CUC) + 3 Leu-tRNA(CUG) + 4 Leu-tRNA(CUU) + 11 Leu-tRNA(UUA) + 14 Leu-tRNA(UUG) + 21 Lys-tRNA(AAA) + 10 Lys-tRNA(AAG) + Met1-tRNA(AUG1) + 5 Met2-tRNA(AUG) + 7 Phe-tRNA(UUC) + 13 Phe-tRNA(UUU) + Pro-tRNA(CCA) + 2 Pro-tRNA(CCC) + 7 Pro-tRNA(CCU) + 4 Ser-tRNA(AGC) + 5 Ser-tRNA(UCA) + 2 Ser-tRNA(UCC) + 3 Ser-tRNA(UCG) + 5 Ser-tRNA(UCU) + 10 Thr-tRNA(ACA) + 5 Thr-tRNA(ACC) + 5 Thr-tRNA(ACU) + 14 Trp-tRNA(UGG) + 8 Tyr-tRNA(UAC) + 18 Tyr-tRNA(UAU) + 7 Val-tRNA(GUA) + 2 Val-tRNA(GUC) + 2 Val-tRNA(GUG) + 9 Val-tRNA(GUU) + 4 Arg-tRNA(AGG) + Arg-tRNA(CGC) + Arg-tRNA(CGG) + Cys-tRNA(UGC) + 6 Cys-tRNA(UGU) + 6 Gly-tRNA(GGA) + 5 Pro-tRNA(CCG) + 5 Ser-tRNA(AGU) + 4 Thr-tRNA(ACG) => 1848 H+ + 1848 phosphate + 956 ADP + 892 GDP + 21 tRNA(AAA) + 13 tRNA(AAC) + 10 tRNA(AAG) + 19 tRNA(AAU) + 10 tRNA(ACA) + 5 tRNA(ACC) + 5 tRNA(ACU) + 8 tRNA(AGA) + 4 tRNA(AGC) + 6 tRNA(AUA) + 10 tRNA(AUC) + 5 tRNA(AUG) + tRNA(AUG1) + 17 tRNA(AUU) + 9 tRNA(CAA) + 6 tRNA(CAG) + 13 tRNA(CAU) + tRNA(CCA) + 2 tRNA(CCC) + 7 tRNA(CCU) + 2 tRNA(CGU) + 5 tRNA(CUA) + 2 tRNA(CUC) + 3 tRNA(CUG) + 4 tRNA(CUU) + 23 tRNA(GAA) + 10 tRNA(GAC) + 9 tRNA(GAG) + 18 tRNA(GAU) + 3 tRNA(GCA) + 11 tRNA(GCC) + 2 tRNA(GCG) + 9 tRNA(GCU) + 4 tRNA(GGC) + 7 tRNA(GGG) + 8 tRNA(GGU) + 7 tRNA(GUA) + 2 tRNA(GUC) + 2 tRNA(GUG) + 9 tRNA(GUU) + 8 tRNA(UAC) + 18 tRNA(UAU) + 5 tRNA(UCA) + 2 tRNA(UCC) + 3 tRNA(UCG) + 5 tRNA(UCU) + 14 tRNA(UGG) + 11 tRNA(UUA) + 7 tRNA(UUC) + 14 tRNA(UUG) + 13 tRNA(UUU) + 4 tRNA(ACG) + 4 tRNA(AGG) + 5 tRNA(AGU) + 5 tRNA(CCG) + tRNA(CGC) + tRNA(CGG) + 6 tRNA(GGA) + tRNA(UGC) + 6 tRNA(UGU) + YOR190W_peptide  (cytoplasm)
   Genes: Ribosome

12521. biosynthesis of YOR192C Peptide (YOR192C_translation)
   9400 H2O + 8200 ATP + 1200 GTP + 7 Ala-tRNA(GCA) + 10 Ala-tRNA(GCC) + 5 Ala-tRNA(GCG) + 19 Ala-tRNA(GCU) + 8 Arg-tRNA(AGA) + 2 Arg-tRNA(CGU) + 14 Asn-tRNA(AAC) + 13 Asn-tRNA(AAU) + 8 Asp-tRNA(GAC) + 12 Asp-tRNA(GAU) + 8 Gln-tRNA(CAA) + Gln-tRNA(CAG) + 19 Glu-tRNA(GAA) + 3 Glu-tRNA(GAG) + 9 Gly-tRNA(GGC) + 5 Gly-tRNA(GGG) + 32 Gly-tRNA(GGU) + 4 His-tRNA(CAC) + 7 His-tRNA(CAU) + 6 Ile-tRNA(AUA) + 21 Ile-tRNA(AUC) + 21 Ile-tRNA(AUU) + 6 Leu-tRNA(CUA) + 3 Leu-tRNA(CUC) + 3 Leu-tRNA(CUG) + 3 Leu-tRNA(CUU) + 13 Leu-tRNA(UUA) + 18 Leu-tRNA(UUG) + 13 Lys-tRNA(AAA) + 13 Lys-tRNA(AAG) + Met1-tRNA(AUG1) + 17 Met2-tRNA(AUG) + 25 Phe-tRNA(UUC) + 23 Phe-tRNA(UUU) + 7 Pro-tRNA(CCA) + 2 Pro-tRNA(CCC) + 9 Pro-tRNA(CCU) + 3 Ser-tRNA(AGC) + 4 Ser-tRNA(UCA) + 16 Ser-tRNA(UCC) + 4 Ser-tRNA(UCG) + 21 Ser-tRNA(UCU) + 9 Thr-tRNA(ACA) + 11 Thr-tRNA(ACC) + 18 Thr-tRNA(ACU) + 20 Trp-tRNA(UGG) + 16 Tyr-tRNA(UAC) + 14 Tyr-tRNA(UAU) + 5 Val-tRNA(GUA) + 10 Val-tRNA(GUC) + 3 Val-tRNA(GUG) + 19 Val-tRNA(GUU) + 5 Arg-tRNA(AGG) + 4 Cys-tRNA(UGC) + 12 Cys-tRNA(UGU) + 2 Gly-tRNA(GGA) + Pro-tRNA(CCG) + 9 Ser-tRNA(AGU) + 3 Thr-tRNA(ACG) => 9400 H+ + 9400 phosphate + 8200 ADP + 1200 GDP + 13 tRNA(AAA) + 14 tRNA(AAC) + 13 tRNA(AAG) + 13 tRNA(AAU) + 9 tRNA(ACA) + 11 tRNA(ACC) + 18 tRNA(ACU) + 8 tRNA(AGA) + 3 tRNA(AGC) + 6 tRNA(AUA) + 21 tRNA(AUC) + 17 tRNA(AUG) + tRNA(AUG1) + 21 tRNA(AUU) + 8 tRNA(CAA) + 4 tRNA(CAC) + tRNA(CAG) + 7 tRNA(CAU) + 7 tRNA(CCA) + 2 tRNA(CCC) + 9 tRNA(CCU) + 2 tRNA(CGU) + 6 tRNA(CUA) + 3 tRNA(CUC) + 3 tRNA(CUG) + 3 tRNA(CUU) + 19 tRNA(GAA) + 8 tRNA(GAC) + 3 tRNA(GAG) + 12 tRNA(GAU) + 7 tRNA(GCA) + 10 tRNA(GCC) + 5 tRNA(GCG) + 19 tRNA(GCU) + 9 tRNA(GGC) + 5 tRNA(GGG) + 32 tRNA(GGU) + 5 tRNA(GUA) + 10 tRNA(GUC) + 3 tRNA(GUG) + 19 tRNA(GUU) + 16 tRNA(UAC) + 14 tRNA(UAU) + 4 tRNA(UCA) + 16 tRNA(UCC) + 4 tRNA(UCG) + 21 tRNA(UCU) + 20 tRNA(UGG) + 13 tRNA(UUA) + 25 tRNA(UUC) + 18 tRNA(UUG) + 23 tRNA(UUU) + 3 tRNA(ACG) + 5 tRNA(AGG) + 9 tRNA(AGU) + tRNA(CCG) + 2 tRNA(GGA) + 4 tRNA(UGC) + 12 tRNA(UGU) + YOR192C_peptide  (cytoplasm)
   Genes: Ribosome

12522. YOR192C folding (YOR192C_folding_cytoplasm)
   YOR192C_peptide => YOR192C_folding  (cytoplasm)

12523. YOR192C Misfolding (YOR192C_misfolding_cytoplasm)
   YOR192C_folding => YOR192C_misfolding  (cytoplasm)

12524. YOR192C refolding (YOR192C_refolding_cytoplasm)
   YOR192C_misfolding => YOR192C_folding  (cytoplasm)

12525. YOR192C complex formation from its foldings (YOR192C_complex_formation_cytoplasm)
   YOR192C_folding => YOR192C_complex  (cytoplasm)

12526. YOR192C complex degradation_cytoplasm (YOR192C_complex_degradation_cytoplasm)
   YOR192C_complex => YOR192C_subunit  (cytoplasm)

12527. degradation of YOR192C Peptide (YOR192C_subunit_degradation)
   778 H2O + 778 ATP + YOR192C_subunit => 778 H+ + 778 phosphate + 22 L-glutamate + 18 L-methionine + 41 L-alanine + 9 L-glutamine + 778 ADP + 20 L-aspartate + 48 L-glycine + 15 L-arginine + 27 L-asparagine + 57 L-serine + 16 L-cysteine + 11 L-histidine + 48 L-isoleucine + 19 L-proline + 41 L-threonine + 20 L-tryptophan + 30 L-tyrosine + 46 L-leucine + 26 L-lysine + 48 L-phenylalanine + 37 L-valine  (cytoplasm)
   Genes: Proteasome

12528. YOR192C Misfolding degradation (YOR192C_degradation_misfolding_cytoplasm)
   YOR192C_misfolding => YOR192C_subunit  (cytoplasm)

12529. biosynthesis of YOR202W Peptide (YOR202W_translation)
   911 H2O + 469 ATP + 442 GTP + 6 Ala-tRNA(GCA) + 7 Ala-tRNA(GCC) + 6 Ala-tRNA(GCG) + 5 Ala-tRNA(GCU) + 3 Arg-tRNA(AGA) + 3 Arg-tRNA(CGU) + 3 Asn-tRNA(AAC) + 3 Asn-tRNA(AAU) + 5 Asp-tRNA(GAC) + 6 Asp-tRNA(GAU) + 4 Gln-tRNA(CAA) + 3 Gln-tRNA(CAG) + 8 Glu-tRNA(GAA) + 10 Glu-tRNA(GAG) + 2 Gly-tRNA(GGC) + 3 Gly-tRNA(GGG) + 8 Gly-tRNA(GGU) + 6 His-tRNA(CAC) + 6 His-tRNA(CAU) + 5 Ile-tRNA(AUA) + 4 Ile-tRNA(AUC) + 7 Ile-tRNA(AUU) + 4 Leu-tRNA(CUA) + 3 Leu-tRNA(CUC) + 3 Leu-tRNA(CUG) + 6 Leu-tRNA(CUU) + 2 Leu-tRNA(UUA) + 2 Leu-tRNA(UUG) + 6 Lys-tRNA(AAA) + 6 Lys-tRNA(AAG) + Met1-tRNA(AUG1) + 3 Met2-tRNA(AUG) + 2 Phe-tRNA(UUC) + 6 Phe-tRNA(UUU) + Pro-tRNA(CCA) + 3 Pro-tRNA(CCC) + Pro-tRNA(CCU) + 2 Ser-tRNA(AGC) + Ser-tRNA(UCA) + 3 Ser-tRNA(UCC) + 5 Ser-tRNA(UCG) + 2 Ser-tRNA(UCU) + 4 Thr-tRNA(ACA) + 6 Thr-tRNA(ACC) + Thr-tRNA(ACU) + Trp-tRNA(UGG) + Tyr-tRNA(UAC) + 5 Val-tRNA(GUA) + 2 Val-tRNA(GUC) + 3 Val-tRNA(GUG) + 6 Val-tRNA(GUU) + 3 Arg-tRNA(AGG) + 3 Cys-tRNA(UGC) + Cys-tRNA(UGU) + 4 Gly-tRNA(GGA) + 2 Pro-tRNA(CCG) + 2 Ser-tRNA(AGU) + Arg-tRNA(CGA) => 911 H+ + 911 phosphate + 469 ADP + 442 GDP + 6 tRNA(AAA) + 3 tRNA(AAC) + 6 tRNA(AAG) + 3 tRNA(AAU) + 4 tRNA(ACA) + 6 tRNA(ACC) + tRNA(ACU) + 3 tRNA(AGA) + 2 tRNA(AGC) + 5 tRNA(AUA) + 4 tRNA(AUC) + 3 tRNA(AUG) + tRNA(AUG1) + 7 tRNA(AUU) + 4 tRNA(CAA) + 6 tRNA(CAC) + 3 tRNA(CAG) + 6 tRNA(CAU) + tRNA(CCA) + 3 tRNA(CCC) + tRNA(CCU) + 3 tRNA(CGU) + 4 tRNA(CUA) + 3 tRNA(CUC) + 3 tRNA(CUG) + 6 tRNA(CUU) + 8 tRNA(GAA) + 5 tRNA(GAC) + 10 tRNA(GAG) + 6 tRNA(GAU) + 6 tRNA(GCA) + 7 tRNA(GCC) + 6 tRNA(GCG) + 5 tRNA(GCU) + 2 tRNA(GGC) + 3 tRNA(GGG) + 8 tRNA(GGU) + 5 tRNA(GUA) + 2 tRNA(GUC) + 3 tRNA(GUG) + 6 tRNA(GUU) + tRNA(UAC) + tRNA(UCA) + 3 tRNA(UCC) + 5 tRNA(UCG) + 2 tRNA(UCU) + tRNA(UGG) + 2 tRNA(UUA) + 2 tRNA(UUC) + 2 tRNA(UUG) + 6 tRNA(UUU) + 3 tRNA(AGG) + 2 tRNA(AGU) + 2 tRNA(CCG) + 4 tRNA(GGA) + 3 tRNA(UGC) + tRNA(UGU) + tRNA(CGA) + YOR202W_peptide  (cytoplasm)
   Genes: Ribosome

12530. YOR202W folding (YOR202W_folding_cytoplasm)
   YOR202W_peptide => YOR202W_folding  (cytoplasm)

12531. YOR202W Misfolding (YOR202W_misfolding_cytoplasm)
   YOR202W_folding => YOR202W_misfolding  (cytoplasm)

12532. YOR202W refolding (YOR202W_refolding_cytoplasm)
   YOR202W_misfolding => YOR202W_folding  (cytoplasm)

12533. YOR202W complex formation from its foldings (YOR202W_complex_formation_cytoplasm)
   YOR202W_folding => YOR202W_complex  (cytoplasm)

12534. YOR202W complex degradation_cytoplasm (YOR202W_complex_degradation_cytoplasm)
   YOR202W_complex => YOR202W_subunit  (cytoplasm)

12535. degradation of YOR202W Peptide (YOR202W_subunit_degradation)
   286 H2O + 286 ATP + YOR202W_subunit => 286 H+ + 286 phosphate + 18 L-glutamate + 4 L-methionine + 24 L-alanine + 7 L-glutamine + 286 ADP + 11 L-aspartate + 17 L-glycine + 10 L-arginine + 6 L-asparagine + 15 L-serine + 4 L-cysteine + 12 L-histidine + 16 L-isoleucine + 7 L-proline + 11 L-threonine + L-tryptophan + L-tyrosine + 20 L-leucine + 12 L-lysine + 8 L-phenylalanine + 16 L-valine  (cytoplasm)
   Genes: Proteasome

12536. YOR202W Misfolding degradation (YOR202W_degradation_misfolding_cytoplasm)
   YOR202W_misfolding => YOR202W_subunit  (cytoplasm)

12537. biosynthesis of YOR209C Peptide (YOR209C_translation)
   1947 H2O + 1087 ATP + 860 GTP + 6 Ala-tRNA(GCA) + 5 Ala-tRNA(GCC) + 3 Ala-tRNA(GCG) + 11 Ala-tRNA(GCU) + 7 Arg-tRNA(AGA) + 4 Arg-tRNA(CGU) + 10 Asn-tRNA(AAC) + 16 Asn-tRNA(AAU) + 9 Asp-tRNA(GAC) + 15 Asp-tRNA(GAU) + 7 Gln-tRNA(CAA) + 3 Gln-tRNA(CAG) + 21 Glu-tRNA(GAA) + 11 Glu-tRNA(GAG) + 3 Gly-tRNA(GGC) + 12 Gly-tRNA(GGU) + 6 His-tRNA(CAC) + 5 His-tRNA(CAU) + 3 Ile-tRNA(AUA) + 12 Ile-tRNA(AUC) + 15 Ile-tRNA(AUU) + 6 Leu-tRNA(CUA) + 2 Leu-tRNA(CUG) + 2 Leu-tRNA(CUU) + 13 Leu-tRNA(UUA) + 13 Leu-tRNA(UUG) + 22 Lys-tRNA(AAA) + 17 Lys-tRNA(AAG) + Met1-tRNA(AUG1) + 8 Met2-tRNA(AUG) + 8 Phe-tRNA(UUC) + 12 Phe-tRNA(UUU) + 9 Pro-tRNA(CCA) + 3 Pro-tRNA(CCC) + 3 Pro-tRNA(CCU) + Ser-tRNA(AGC) + 6 Ser-tRNA(UCA) + 6 Ser-tRNA(UCC) + 5 Ser-tRNA(UCG) + 8 Ser-tRNA(UCU) + 7 Thr-tRNA(ACA) + 5 Thr-tRNA(ACC) + 13 Thr-tRNA(ACU) + 7 Trp-tRNA(UGG) + 8 Tyr-tRNA(UAC) + 14 Tyr-tRNA(UAU) + Val-tRNA(GUA) + 6 Val-tRNA(GUC) + 6 Val-tRNA(GUG) + 8 Val-tRNA(GUU) + 2 Arg-tRNA(AGG) + 2 Cys-tRNA(UGU) + 9 Gly-tRNA(GGA) + Pro-tRNA(CCG) + 8 Ser-tRNA(AGU) + 2 Thr-tRNA(ACG) + Arg-tRNA(CGA) => 1947 H+ + 1947 phosphate + 1087 ADP + 860 GDP + 22 tRNA(AAA) + 10 tRNA(AAC) + 17 tRNA(AAG) + 16 tRNA(AAU) + 7 tRNA(ACA) + 5 tRNA(ACC) + 13 tRNA(ACU) + 7 tRNA(AGA) + tRNA(AGC) + 3 tRNA(AUA) + 12 tRNA(AUC) + 8 tRNA(AUG) + tRNA(AUG1) + 15 tRNA(AUU) + 7 tRNA(CAA) + 6 tRNA(CAC) + 3 tRNA(CAG) + 5 tRNA(CAU) + 9 tRNA(CCA) + 3 tRNA(CCC) + 3 tRNA(CCU) + 4 tRNA(CGU) + 6 tRNA(CUA) + 2 tRNA(CUG) + 2 tRNA(CUU) + 21 tRNA(GAA) + 9 tRNA(GAC) + 11 tRNA(GAG) + 15 tRNA(GAU) + 6 tRNA(GCA) + 5 tRNA(GCC) + 3 tRNA(GCG) + 11 tRNA(GCU) + 3 tRNA(GGC) + 12 tRNA(GGU) + tRNA(GUA) + 6 tRNA(GUC) + 6 tRNA(GUG) + 8 tRNA(GUU) + 8 tRNA(UAC) + 14 tRNA(UAU) + 6 tRNA(UCA) + 6 tRNA(UCC) + 5 tRNA(UCG) + 8 tRNA(UCU) + 7 tRNA(UGG) + 13 tRNA(UUA) + 8 tRNA(UUC) + 13 tRNA(UUG) + 12 tRNA(UUU) + 2 tRNA(ACG) + 2 tRNA(AGG) + 8 tRNA(AGU) + tRNA(CCG) + 9 tRNA(GGA) + 2 tRNA(UGU) + tRNA(CGA) + YOR209C_peptide  (cytoplasm)
   Genes: Ribosome

12538. YOR209C folding (YOR209C_folding_cytoplasm)
   YOR209C_peptide => YOR209C_folding  (cytoplasm)

12539. YOR209C Misfolding (YOR209C_misfolding_cytoplasm)
   YOR209C_folding => YOR209C_misfolding  (cytoplasm)

12540. YOR209C refolding (YOR209C_refolding_cytoplasm)
   YOR209C_misfolding => YOR209C_folding  (cytoplasm)

12541. YOR209C complex formation from its foldings (YOR209C_complex_formation_cytoplasm)
   YOR209C_folding => YOR209C_complex  (cytoplasm)

12542. YOR209C complex degradation_cytoplasm (YOR209C_complex_degradation_cytoplasm)
   YOR209C_complex => YOR209C_subunit  (cytoplasm)

12543. degradation of YOR209C Peptide (YOR209C_subunit_degradation)
   557 H2O + 557 ATP + YOR209C_subunit => 557 H+ + 557 phosphate + 32 L-glutamate + 9 L-methionine + 25 L-alanine + 10 L-glutamine + 557 ADP + 24 L-aspartate + 24 L-glycine + 14 L-arginine + 26 L-asparagine + 34 L-serine + 2 L-cysteine + 11 L-histidine + 30 L-isoleucine + 16 L-proline + 27 L-threonine + 7 L-tryptophan + 22 L-tyrosine + 36 L-leucine + 39 L-lysine + 20 L-phenylalanine + 21 L-valine  (cytoplasm)
   Genes: Proteasome

12544. YOR209C Misfolding degradation (YOR209C_degradation_misfolding_cytoplasm)
   YOR209C_misfolding => YOR209C_subunit  (cytoplasm)

12545. biosynthesis of YOR221C Peptide (YOR221C_translation)
   1511 H2O + 789 ATP + 722 GTP + 7 Ala-tRNA(GCA) + 3 Ala-tRNA(GCC) + 2 Ala-tRNA(GCG) + 3 Ala-tRNA(GCU) + 8 Arg-tRNA(AGA) + Arg-tRNA(CGU) + 15 Asn-tRNA(AAC) + 17 Asn-tRNA(AAU) + 5 Asp-tRNA(GAC) + 15 Asp-tRNA(GAU) + 12 Gln-tRNA(CAA) + 5 Gln-tRNA(CAG) + 11 Glu-tRNA(GAA) + 5 Glu-tRNA(GAG) + 4 Gly-tRNA(GGC) + Gly-tRNA(GGG) + 4 Gly-tRNA(GGU) + 4 His-tRNA(CAC) + 4 His-tRNA(CAU) + 12 Ile-tRNA(AUA) + 5 Ile-tRNA(AUC) + 11 Ile-tRNA(AUU) + 7 Leu-tRNA(CUA) + 3 Leu-tRNA(CUC) + 4 Leu-tRNA(CUG) + 4 Leu-tRNA(CUU) + 16 Leu-tRNA(UUA) + 7 Leu-tRNA(UUG) + 8 Lys-tRNA(AAA) + 12 Lys-tRNA(AAG) + Met1-tRNA(AUG1) + 5 Met2-tRNA(AUG) + 8 Phe-tRNA(UUC) + 5 Phe-tRNA(UUU) + 6 Pro-tRNA(CCA) + 5 Pro-tRNA(CCC) + 4 Pro-tRNA(CCU) + 4 Ser-tRNA(AGC) + 7 Ser-tRNA(UCA) + 8 Ser-tRNA(UCC) + 4 Ser-tRNA(UCG) + 9 Ser-tRNA(UCU) + 6 Thr-tRNA(ACA) + 8 Thr-tRNA(ACC) + 8 Thr-tRNA(ACU) + 2 Trp-tRNA(UGG) + 8 Tyr-tRNA(UAC) + 6 Tyr-tRNA(UAU) + 5 Val-tRNA(GUA) + 2 Val-tRNA(GUC) + 6 Val-tRNA(GUG) + 4 Val-tRNA(GUU) + 4 Arg-tRNA(AGG) + Arg-tRNA(CGG) + 2 Cys-tRNA(UGC) + 6 Cys-tRNA(UGU) + 3 Gly-tRNA(GGA) + 4 Pro-tRNA(CCG) + 3 Ser-tRNA(AGU) + Thr-tRNA(ACG) => 1511 H+ + 1511 phosphate + 789 ADP + 722 GDP + 8 tRNA(AAA) + 15 tRNA(AAC) + 12 tRNA(AAG) + 17 tRNA(AAU) + 6 tRNA(ACA) + 8 tRNA(ACC) + 8 tRNA(ACU) + 8 tRNA(AGA) + 4 tRNA(AGC) + 12 tRNA(AUA) + 5 tRNA(AUC) + 5 tRNA(AUG) + tRNA(AUG1) + 11 tRNA(AUU) + 12 tRNA(CAA) + 4 tRNA(CAC) + 5 tRNA(CAG) + 4 tRNA(CAU) + 6 tRNA(CCA) + 5 tRNA(CCC) + 4 tRNA(CCU) + tRNA(CGU) + 7 tRNA(CUA) + 3 tRNA(CUC) + 4 tRNA(CUG) + 4 tRNA(CUU) + 11 tRNA(GAA) + 5 tRNA(GAC) + 5 tRNA(GAG) + 15 tRNA(GAU) + 7 tRNA(GCA) + 3 tRNA(GCC) + 2 tRNA(GCG) + 3 tRNA(GCU) + 4 tRNA(GGC) + tRNA(GGG) + 4 tRNA(GGU) + 5 tRNA(GUA) + 2 tRNA(GUC) + 6 tRNA(GUG) + 4 tRNA(GUU) + 8 tRNA(UAC) + 6 tRNA(UAU) + 7 tRNA(UCA) + 8 tRNA(UCC) + 4 tRNA(UCG) + 9 tRNA(UCU) + 2 tRNA(UGG) + 16 tRNA(UUA) + 8 tRNA(UUC) + 7 tRNA(UUG) + 5 tRNA(UUU) + tRNA(ACG) + 4 tRNA(AGG) + 3 tRNA(AGU) + 4 tRNA(CCG) + tRNA(CGG) + 3 tRNA(GGA) + 2 tRNA(UGC) + 6 tRNA(UGU) + YOR221C_peptide  (cytoplasm)
   Genes: Ribosome

12546. biosynthesis of YOR222W Peptide (YOR222W_translation)
   2464 H2O + 1848 ATP + 616 GTP + 10 Ala-tRNA(GCA) + 4 Ala-tRNA(GCC) + 3 Ala-tRNA(GCG) + 6 Ala-tRNA(GCU) + 11 Arg-tRNA(AGA) + Arg-tRNA(CGU) + 9 Asn-tRNA(AAC) + 5 Asn-tRNA(AAU) + 6 Asp-tRNA(GAC) + 4 Asp-tRNA(GAU) + 8 Gln-tRNA(CAA) + 2 Gln-tRNA(CAG) + 9 Glu-tRNA(GAA) + 3 Glu-tRNA(GAG) + 2 Gly-tRNA(GGC) + 3 Gly-tRNA(GGG) + 17 Gly-tRNA(GGU) + His-tRNA(CAC) + 3 Ile-tRNA(AUA) + 10 Ile-tRNA(AUC) + 7 Ile-tRNA(AUU) + 5 Leu-tRNA(CUA) + 2 Leu-tRNA(CUG) + 6 Leu-tRNA(CUU) + 2 Leu-tRNA(UUA) + 8 Leu-tRNA(UUG) + 14 Lys-tRNA(AAA) + 13 Lys-tRNA(AAG) + Met1-tRNA(AUG1) + 13 Met2-tRNA(AUG) + 7 Phe-tRNA(UUC) + 8 Phe-tRNA(UUU) + 5 Pro-tRNA(CCA) + 4 Pro-tRNA(CCC) + 3 Pro-tRNA(CCU) + 3 Ser-tRNA(AGC) + 6 Ser-tRNA(UCA) + 4 Ser-tRNA(UCC) + Ser-tRNA(UCG) + 3 Ser-tRNA(UCU) + 4 Thr-tRNA(ACA) + 5 Thr-tRNA(ACC) + 4 Thr-tRNA(ACU) + 3 Trp-tRNA(UGG) + 8 Tyr-tRNA(UAC) + 5 Tyr-tRNA(UAU) + 5 Val-tRNA(GUA) + 7 Val-tRNA(GUC) + 6 Val-tRNA(GUG) + 8 Val-tRNA(GUU) + 2 Arg-tRNA(AGG) + Cys-tRNA(UGC) + 4 Cys-tRNA(UGU) + 4 Gly-tRNA(GGA) + Pro-tRNA(CCG) + 3 Ser-tRNA(AGU) + 5 Thr-tRNA(ACG) => 2464 H+ + 2464 phosphate + 1848 ADP + 616 GDP + 14 tRNA(AAA) + 9 tRNA(AAC) + 13 tRNA(AAG) + 5 tRNA(AAU) + 4 tRNA(ACA) + 5 tRNA(ACC) + 4 tRNA(ACU) + 11 tRNA(AGA) + 3 tRNA(AGC) + 3 tRNA(AUA) + 10 tRNA(AUC) + 13 tRNA(AUG) + tRNA(AUG1) + 7 tRNA(AUU) + 8 tRNA(CAA) + tRNA(CAC) + 2 tRNA(CAG) + 5 tRNA(CCA) + 4 tRNA(CCC) + 3 tRNA(CCU) + tRNA(CGU) + 5 tRNA(CUA) + 2 tRNA(CUG) + 6 tRNA(CUU) + 9 tRNA(GAA) + 6 tRNA(GAC) + 3 tRNA(GAG) + 4 tRNA(GAU) + 10 tRNA(GCA) + 4 tRNA(GCC) + 3 tRNA(GCG) + 6 tRNA(GCU) + 2 tRNA(GGC) + 3 tRNA(GGG) + 17 tRNA(GGU) + 5 tRNA(GUA) + 7 tRNA(GUC) + 6 tRNA(GUG) + 8 tRNA(GUU) + 8 tRNA(UAC) + 5 tRNA(UAU) + 6 tRNA(UCA) + 4 tRNA(UCC) + tRNA(UCG) + 3 tRNA(UCU) + 3 tRNA(UGG) + 2 tRNA(UUA) + 7 tRNA(UUC) + 8 tRNA(UUG) + 8 tRNA(UUU) + 5 tRNA(ACG) + 2 tRNA(AGG) + 3 tRNA(AGU) + tRNA(CCG) + 4 tRNA(GGA) + tRNA(UGC) + 4 tRNA(UGU) + YOR222W_peptide  (cytoplasm)
   Genes: Ribosome

12547. biosynthesis of YOR236W Peptide (YOR236W_translation)
   863 H2O + 439 ATP + 424 GTP + 5 Ala-tRNA(GCA) + Ala-tRNA(GCC) + Ala-tRNA(GCG) + 2 Ala-tRNA(GCU) + 5 Arg-tRNA(AGA) + 2 Arg-tRNA(CGU) + 4 Asn-tRNA(AAC) + 7 Asn-tRNA(AAU) + 3 Asp-tRNA(GAC) + 8 Asp-tRNA(GAU) + 4 Gln-tRNA(CAA) + 3 Gln-tRNA(CAG) + 12 Glu-tRNA(GAA) + 5 Glu-tRNA(GAG) + Gly-tRNA(GGC) + 2 Gly-tRNA(GGG) + 3 Gly-tRNA(GGU) + His-tRNA(CAC) + 2 His-tRNA(CAU) + 7 Ile-tRNA(AUA) + 3 Ile-tRNA(AUC) + 6 Ile-tRNA(AUU) + 3 Leu-tRNA(CUA) + Leu-tRNA(CUC) + 4 Leu-tRNA(CUG) + 2 Leu-tRNA(CUU) + 2 Leu-tRNA(UUA) + 6 Leu-tRNA(UUG) + 11 Lys-tRNA(AAA) + 7 Lys-tRNA(AAG) + Met1-tRNA(AUG1) + 6 Met2-tRNA(AUG) + 6 Phe-tRNA(UUC) + 6 Phe-tRNA(UUU) + 4 Pro-tRNA(CCA) + 5 Pro-tRNA(CCC) + 3 Pro-tRNA(CCU) + 3 Ser-tRNA(AGC) + 3 Ser-tRNA(UCA) + 2 Ser-tRNA(UCC) + 2 Ser-tRNA(UCG) + 3 Thr-tRNA(ACA) + 4 Thr-tRNA(ACU) + 3 Trp-tRNA(UGG) + 3 Tyr-tRNA(UAC) + 3 Tyr-tRNA(UAU) + 3 Val-tRNA(GUA) + 4 Val-tRNA(GUC) + 2 Val-tRNA(GUG) + Val-tRNA(GUU) + 2 Arg-tRNA(AGG) + 2 Arg-tRNA(CGC) + Cys-tRNA(UGC) + 2 Cys-tRNA(UGU) + 6 Gly-tRNA(GGA) + 3 Pro-tRNA(CCG) + 3 Ser-tRNA(AGU) + 2 Thr-tRNA(ACG) => 863 H+ + 863 phosphate + 439 ADP + 424 GDP + 11 tRNA(AAA) + 4 tRNA(AAC) + 7 tRNA(AAG) + 7 tRNA(AAU) + 3 tRNA(ACA) + 4 tRNA(ACU) + 5 tRNA(AGA) + 3 tRNA(AGC) + 7 tRNA(AUA) + 3 tRNA(AUC) + 6 tRNA(AUG) + tRNA(AUG1) + 6 tRNA(AUU) + 4 tRNA(CAA) + tRNA(CAC) + 3 tRNA(CAG) + 2 tRNA(CAU) + 4 tRNA(CCA) + 5 tRNA(CCC) + 3 tRNA(CCU) + 2 tRNA(CGU) + 3 tRNA(CUA) + tRNA(CUC) + 4 tRNA(CUG) + 2 tRNA(CUU) + 12 tRNA(GAA) + 3 tRNA(GAC) + 5 tRNA(GAG) + 8 tRNA(GAU) + 5 tRNA(GCA) + tRNA(GCC) + tRNA(GCG) + 2 tRNA(GCU) + tRNA(GGC) + 2 tRNA(GGG) + 3 tRNA(GGU) + 3 tRNA(GUA) + 4 tRNA(GUC) + 2 tRNA(GUG) + tRNA(GUU) + 3 tRNA(UAC) + 3 tRNA(UAU) + 3 tRNA(UCA) + 2 tRNA(UCC) + 2 tRNA(UCG) + 3 tRNA(UGG) + 2 tRNA(UUA) + 6 tRNA(UUC) + 6 tRNA(UUG) + 6 tRNA(UUU) + 2 tRNA(ACG) + 2 tRNA(AGG) + 3 tRNA(AGU) + 3 tRNA(CCG) + 2 tRNA(CGC) + 6 tRNA(GGA) + tRNA(UGC) + 2 tRNA(UGU) + YOR236W_peptide  (cytoplasm)
   Genes: Ribosome

12548. YOR236W folding (YOR236W_folding_cytoplasm)
   YOR236W_peptide => YOR236W_folding  (cytoplasm)

12549. YOR236W Misfolding (YOR236W_misfolding_cytoplasm)
   YOR236W_folding => YOR236W_misfolding  (cytoplasm)

12550. YOR236W refolding (YOR236W_refolding_cytoplasm)
   YOR236W_misfolding => YOR236W_folding  (cytoplasm)

12551. YOR236W complex formation from its foldings (YOR236W_complex_formation_cytoplasm)
   YOR236W_folding => YOR236W_complex  (cytoplasm)

12552. YOR236W complex degradation_cytoplasm (YOR236W_complex_degradation_cytoplasm)
   YOR236W_complex => YOR236W_subunit  (cytoplasm)

12553. degradation of YOR236W Peptide (YOR236W_subunit_degradation)
   274 H2O + 274 ATP + YOR236W_subunit => 274 H+ + 274 phosphate + 17 L-glutamate + 7 L-methionine + 9 L-alanine + 7 L-glutamine + 274 ADP + 11 L-aspartate + 12 L-glycine + 11 L-arginine + 11 L-asparagine + 13 L-serine + 3 L-cysteine + 3 L-histidine + 16 L-isoleucine + 15 L-proline + 9 L-threonine + 3 L-tryptophan + 6 L-tyrosine + 18 L-leucine + 18 L-lysine + 12 L-phenylalanine + 10 L-valine  (cytoplasm)
   Genes: Proteasome

12554. YOR236W Misfolding degradation (YOR236W_degradation_misfolding_cytoplasm)
   YOR236W_misfolding => YOR236W_subunit  (cytoplasm)

12555. biosynthesis of YOR241W Peptide (YOR241W_translation)
   2194 H2O + 1096 ATP + 1098 GTP + 8 Ala-tRNA(GCA) + 5 Ala-tRNA(GCC) + 2 Ala-tRNA(GCG) + 13 Ala-tRNA(GCU) + 11 Arg-tRNA(AGA) + 5 Arg-tRNA(CGU) + 12 Asn-tRNA(AAC) + 19 Asn-tRNA(AAU) + 8 Asp-tRNA(GAC) + 18 Asp-tRNA(GAU) + 11 Gln-tRNA(CAA) + 4 Gln-tRNA(CAG) + 25 Glu-tRNA(GAA) + 12 Glu-tRNA(GAG) + 6 Gly-tRNA(GGC) + 2 Gly-tRNA(GGG) + 10 Gly-tRNA(GGU) + 3 His-tRNA(CAC) + 10 His-tRNA(CAU) + 17 Ile-tRNA(AUA) + 11 Ile-tRNA(AUC) + 14 Ile-tRNA(AUU) + 9 Leu-tRNA(CUA) + 5 Leu-tRNA(CUC) + 2 Leu-tRNA(CUG) + 7 Leu-tRNA(CUU) + 10 Leu-tRNA(UUA) + 18 Leu-tRNA(UUG) + 32 Lys-tRNA(AAA) + 15 Lys-tRNA(AAG) + Met1-tRNA(AUG1) + 12 Met2-tRNA(AUG) + 15 Phe-tRNA(UUC) + 13 Phe-tRNA(UUU) + 10 Pro-tRNA(CCA) + Pro-tRNA(CCC) + 5 Pro-tRNA(CCU) + 5 Ser-tRNA(AGC) + 10 Ser-tRNA(UCA) + 4 Ser-tRNA(UCC) + 6 Ser-tRNA(UCG) + 12 Ser-tRNA(UCU) + 10 Thr-tRNA(ACA) + 4 Thr-tRNA(ACC) + 18 Thr-tRNA(ACU) + 9 Trp-tRNA(UGG) + 8 Tyr-tRNA(UAC) + 6 Tyr-tRNA(UAU) + 7 Val-tRNA(GUA) + 9 Val-tRNA(GUC) + 4 Val-tRNA(GUG) + 13 Val-tRNA(GUU) + 2 Arg-tRNA(AGG) + Arg-tRNA(CGC) + Arg-tRNA(CGG) + 3 Cys-tRNA(UGC) + 2 Cys-tRNA(UGU) + 14 Gly-tRNA(GGA) + 2 Pro-tRNA(CCG) + 6 Ser-tRNA(AGU) + 7 Thr-tRNA(ACG) + 4 Arg-tRNA(CGA) => 2194 H+ + 2194 phosphate + 1096 ADP + 1098 GDP + 32 tRNA(AAA) + 12 tRNA(AAC) + 15 tRNA(AAG) + 19 tRNA(AAU) + 10 tRNA(ACA) + 4 tRNA(ACC) + 18 tRNA(ACU) + 11 tRNA(AGA) + 5 tRNA(AGC) + 17 tRNA(AUA) + 11 tRNA(AUC) + 12 tRNA(AUG) + tRNA(AUG1) + 14 tRNA(AUU) + 11 tRNA(CAA) + 3 tRNA(CAC) + 4 tRNA(CAG) + 10 tRNA(CAU) + 10 tRNA(CCA) + tRNA(CCC) + 5 tRNA(CCU) + 5 tRNA(CGU) + 9 tRNA(CUA) + 5 tRNA(CUC) + 2 tRNA(CUG) + 7 tRNA(CUU) + 25 tRNA(GAA) + 8 tRNA(GAC) + 12 tRNA(GAG) + 18 tRNA(GAU) + 8 tRNA(GCA) + 5 tRNA(GCC) + 2 tRNA(GCG) + 13 tRNA(GCU) + 6 tRNA(GGC) + 2 tRNA(GGG) + 10 tRNA(GGU) + 7 tRNA(GUA) + 9 tRNA(GUC) + 4 tRNA(GUG) + 13 tRNA(GUU) + 8 tRNA(UAC) + 6 tRNA(UAU) + 10 tRNA(UCA) + 4 tRNA(UCC) + 6 tRNA(UCG) + 12 tRNA(UCU) + 9 tRNA(UGG) + 10 tRNA(UUA) + 15 tRNA(UUC) + 18 tRNA(UUG) + 13 tRNA(UUU) + 7 tRNA(ACG) + 2 tRNA(AGG) + 6 tRNA(AGU) + 2 tRNA(CCG) + tRNA(CGC) + tRNA(CGG) + 14 tRNA(GGA) + 3 tRNA(UGC) + 2 tRNA(UGU) + 4 tRNA(CGA) + YOR241W_peptide  (cytoplasm)
   Genes: Ribosome

12556. YOR241W folding (YOR241W_folding_cytoplasm)
   YOR241W_peptide => YOR241W_folding  (cytoplasm)

12557. YOR241W Misfolding (YOR241W_misfolding_cytoplasm)
   YOR241W_folding => YOR241W_misfolding  (cytoplasm)

12558. YOR241W refolding (YOR241W_refolding_cytoplasm)
   YOR241W_misfolding => YOR241W_folding  (cytoplasm)

12559. YOR241W complex formation from its foldings (YOR241W_complex_formation_cytoplasm)
   YOR241W_folding => YOR241W_complex  (cytoplasm)

12560. YOR241W complex degradation_cytoplasm (YOR241W_complex_degradation_cytoplasm)
   YOR241W_complex => YOR241W_subunit  (cytoplasm)

12561. degradation of YOR241W Peptide (YOR241W_subunit_degradation)
   712 H2O + 712 ATP + YOR241W_subunit => 712 H+ + 712 phosphate + 37 L-glutamate + 13 L-methionine + 28 L-alanine + 15 L-glutamine + 712 ADP + 26 L-aspartate + 32 L-glycine + 24 L-arginine + 31 L-asparagine + 43 L-serine + 5 L-cysteine + 13 L-histidine + 42 L-isoleucine + 18 L-proline + 39 L-threonine + 9 L-tryptophan + 14 L-tyrosine + 51 L-leucine + 47 L-lysine + 28 L-phenylalanine + 33 L-valine  (cytoplasm)
   Genes: Proteasome

12562. YOR241W Misfolding degradation (YOR241W_degradation_misfolding_cytoplasm)
   YOR241W_misfolding => YOR241W_subunit  (cytoplasm)

12563. biosynthesis of YOR245C Peptide (YOR245C_translation)
   1991 H2O + 1153 ATP + 838 GTP + 9 Ala-tRNA(GCA) + 2 Ala-tRNA(GCC) + 6 Ala-tRNA(GCG) + 4 Ala-tRNA(GCU) + 12 Arg-tRNA(AGA) + Arg-tRNA(CGU) + 8 Asn-tRNA(AAC) + 16 Asn-tRNA(AAU) + 3 Asp-tRNA(GAC) + 10 Asp-tRNA(GAU) + 6 Gln-tRNA(CAA) + 3 Gln-tRNA(CAG) + 15 Glu-tRNA(GAA) + 4 Glu-tRNA(GAG) + 3 Gly-tRNA(GGC) + 4 Gly-tRNA(GGG) + 12 Gly-tRNA(GGU) + 2 His-tRNA(CAC) + 5 His-tRNA(CAU) + 7 Ile-tRNA(AUA) + 5 Ile-tRNA(AUC) + 20 Ile-tRNA(AUU) + 5 Leu-tRNA(CUA) + 3 Leu-tRNA(CUC) + 8 Leu-tRNA(CUG) + 4 Leu-tRNA(CUU) + 11 Leu-tRNA(UUA) + 12 Leu-tRNA(UUG) + 18 Lys-tRNA(AAA) + 11 Lys-tRNA(AAG) + Met1-tRNA(AUG1) + 3 Met2-tRNA(AUG) + 10 Phe-tRNA(UUC) + 18 Phe-tRNA(UUU) + 12 Pro-tRNA(CCA) + 2 Pro-tRNA(CCC) + 8 Pro-tRNA(CCU) + 5 Ser-tRNA(AGC) + 9 Ser-tRNA(UCA) + 3 Ser-tRNA(UCC) + 2 Ser-tRNA(UCG) + 9 Ser-tRNA(UCU) + 11 Thr-tRNA(ACA) + 3 Thr-tRNA(ACC) + 9 Thr-tRNA(ACU) + 6 Trp-tRNA(UGG) + 9 Tyr-tRNA(UAC) + 12 Tyr-tRNA(UAU) + 5 Val-tRNA(GUA) + 3 Val-tRNA(GUC) + 4 Val-tRNA(GUG) + 12 Val-tRNA(GUU) + 7 Arg-tRNA(AGG) + Arg-tRNA(CGC) + Arg-tRNA(CGG) + 2 Cys-tRNA(UGC) + 5 Cys-tRNA(UGU) + 7 Gly-tRNA(GGA) + 2 Pro-tRNA(CCG) + 2 Ser-tRNA(AGU) + 4 Thr-tRNA(ACG) + 2 Arg-tRNA(CGA) => 1991 H+ + 1991 phosphate + 1153 ADP + 838 GDP + 18 tRNA(AAA) + 8 tRNA(AAC) + 11 tRNA(AAG) + 16 tRNA(AAU) + 11 tRNA(ACA) + 3 tRNA(ACC) + 9 tRNA(ACU) + 12 tRNA(AGA) + 5 tRNA(AGC) + 7 tRNA(AUA) + 5 tRNA(AUC) + 3 tRNA(AUG) + tRNA(AUG1) + 20 tRNA(AUU) + 6 tRNA(CAA) + 2 tRNA(CAC) + 3 tRNA(CAG) + 5 tRNA(CAU) + 12 tRNA(CCA) + 2 tRNA(CCC) + 8 tRNA(CCU) + tRNA(CGU) + 5 tRNA(CUA) + 3 tRNA(CUC) + 8 tRNA(CUG) + 4 tRNA(CUU) + 15 tRNA(GAA) + 3 tRNA(GAC) + 4 tRNA(GAG) + 10 tRNA(GAU) + 9 tRNA(GCA) + 2 tRNA(GCC) + 6 tRNA(GCG) + 4 tRNA(GCU) + 3 tRNA(GGC) + 4 tRNA(GGG) + 12 tRNA(GGU) + 5 tRNA(GUA) + 3 tRNA(GUC) + 4 tRNA(GUG) + 12 tRNA(GUU) + 9 tRNA(UAC) + 12 tRNA(UAU) + 9 tRNA(UCA) + 3 tRNA(UCC) + 2 tRNA(UCG) + 9 tRNA(UCU) + 6 tRNA(UGG) + 11 tRNA(UUA) + 10 tRNA(UUC) + 12 tRNA(UUG) + 18 tRNA(UUU) + 4 tRNA(ACG) + 7 tRNA(AGG) + 2 tRNA(AGU) + 2 tRNA(CCG) + tRNA(CGC) + tRNA(CGG) + 7 tRNA(GGA) + 2 tRNA(UGC) + 5 tRNA(UGU) + 2 tRNA(CGA) + YOR245C_peptide  (cytoplasm)
   Genes: Ribosome